1-Acyl-sn-glycero-3-phosphoglycerol (N-C16:0) metabolism (SMP0710505)

Organism: Ilyobacter polytropus DSM 2926
Category: Metabolite Pathway / Metabolic
Propagated by homology from SMP0653502

Summary
The metabolism of 1-Acyl-sn-glycero-3-phosphoethanolamine compounds represents a tightly coordinated sequence of biosynthetic and degradative processes that connect lipid metabolism with central carbon pathways such as glycolysis. The pathway typically begins with the formation of glycerol 3-phosphate, generated through the NADPH-dependent reduction of dihydroxyacetone phosphate (DHAP) by glycerol-3-phosphate dehydrogenase, linking the lipid pathway to glycolytic intermediates. This glycerol 3-phosphate then serves as a foundational scaffold for phospholipid biosynthesis. In the first acylation step, glycerol-3-phosphate acyltransferase transfers an acyl group from a corresponding acyl-CoA (such as lauroyl-, myristoyl-, or palmitoyl-CoA) to the sn-1 position, producing a lysophosphatidic acid (LysoPA) species. A second acyl chain, typically unsaturated, is added at the sn-2 position by 1-acylglycerol-3-phosphate O-acyltransferase, forming a fully acylated phosphatidic acid (PA). This PA is then activated by CDP-diglyceride synthetase using cytidine triphosphate (CTP) to yield CDP-diacylglycerol (CDP-DG), a key intermediate in the biosynthesis of phospholipids. Through the action of phosphatidylserine synthase, L-serine is incorporated to form phosphatidylserine (PS), which is subsequently decarboxylated by phosphatidylserine decarboxylase to produce phosphatidylethanolamine (PE). This PE can then undergo N-acylation of its ethanolamine headgroup, catalyzed by phospholipase A1, which transfers an additional acyl group (often saturated) from an acyl-CoA to form 1-Acyl-sn-glycero-3-phosphoethanolamine (N-acyl-PE). At this point, the N-acyl-PE molecule may function as a membrane-associated signaling or structural lipid. However, it can also be routed back into central metabolism. Glycerophosphoryl diester phosphodiesterase hydrolyzes the compound to yield 1-acyl-sn-glycerol 3-phosphate, ethanolamine, and a proton. The liberated ethanolamine is further catabolized by ethanolamine ammonia-lyase, which converts it into acetaldehyde and ammonia. Acetaldehyde is then oxidized by acetaldehyde dehydrogenase in the presence of NAD⁺ and Coenzyme A to form acetyl-CoA, a core metabolic intermediate that feeds directly into the TCA cycle or glycolysis via the acetyl-CoA.